A KEGG organism pathway
Organism: Yersinia pestis Antiqua (biovar Antiqua) (Prokaryotes > Bacteria > Enterobacteria > Yersinia)
The steps and any description are KEGG's general ones. This genome's genes are matched to them by orthology.

## Reactions
* L-Aspartate => L-Asparagine. ATP + L-Aspartate + Ammonia <=> AMP + Diphosphate + L-Asparagine (R00483, EC 6.3.1.1). Catalysed by aspartate--ammonia ligase: YPA_0003.
* L-Asparagine => L-Aspartate. L-Asparagine + H2O <=> L-Aspartate + Ammonia (R00485, EC 3.5.1.1). Catalysed by L-asparaginase: YPA_0677, YPA_1518.
* 3-Cyano-L-alanine => gamma-Glutamyl-beta-cyanoalanine. 3-Cyano-L-alanine + L-Glutamate <=> gamma-Glutamyl-beta-cyanoalanine + H2O (R03970, EC 2.3.2.2). Catalysed by gamma-glutamyltranspeptidase / glutathione hydrolase: YPA_2690, YPA_2691.
* 3-Aminopropiononitrile => gamma-Glutamyl-beta-aminopropiononitrile. 3-Aminopropiononitrile + L-Glutamate <=> gamma-Glutamyl-beta-aminopropiononitrile + H2O (R03971, EC 2.3.2.2). Catalysed by gamma-glutamyltranspeptidase / glutathione hydrolase: YPA_2690, YPA_2691.
* Dhurrin => (S)-4-Hydroxymandelonitrile. Dhurrin + H2O <=> (S)-4-Hydroxymandelonitrile + beta-D-Glucose (R10035, EC 3.2.1.21). Catalysed by beta-glucosidase: YPA_2548, YPA_3174.
* Glycine <=> L-Serine. 5,10-Methylenetetrahydrofolate + Glycine + H2O <=> Tetrahydrofolate + L-Serine (R00945, EC 2.1.2.1). Catalysed by glycine hydroxymethyltransferase: YPA_2347.
* Prunasin => Mandelonitrile. Prunasin + H2O <=> Mandelonitrile + D-Glucose (R02558, EC 3.2.1.21). Catalysed by beta-glucosidase: YPA_2548, YPA_3174.
* Amygdalin => Prunasin. Prunasin + D-Glucose <=> Amygdalin + H2O (R02985, EC 3.2.1.21). Catalysed by beta-glucosidase: YPA_2548, YPA_3174.
* Lotaustralin => (2R)-2-Hydroxy-2-methylbutanenitrile. Lotaustralin + H2O <=> (2R)-2-Hydroxy-2-methylbutanenitrile + beta-D-Glucose (R10039, EC 3.2.1.21). Catalysed by beta-glucosidase: YPA_2548, YPA_3174.
* Linamarin => Acetone cyanohydrin. Linamarin + H2O <=> Acetone cyanohydrin + beta-D-Glucose (R10040, EC 3.2.1.21). Catalysed by beta-glucosidase: YPA_2548, YPA_3174.

Name of this pathway: Cyanoamino acid metabolism - Yersinia pestis Antiqua (biovar Antiqua)
KEGG pathway ypa00460
Class: Metabolism > Metabolism of other amino acids
